One subsystem of Phycisphaera-mikurensis (paromita98/RECONSTRUCTION-OF-GENOME-SCALE-METABOLIC-MODEL), a genome-scale metabolic model of Phycisphaera mikurensis: 42 reactions and 3 genes.

reaction | equation | compartment | EC | gene rule | PMID
2,5-dioxopentanoate:NADP+ 5-oxidoreductase | H2O + NADP + 2,5-Dioxopentanoate <-> 2 H+ + 2-Oxoglutarate + NADPH | cytosol | 1.2.1.26 | NC_017080_1_1053940_1055418 or NC_017080_1_3040676_3042100 | -
Acetaldehyde:NAD+ oxidoreductase | H2O + NAD + Acetaldehyde -> 2 H+ + NADH + Acetate | cytosol | 1.2.1.3, 1.1.1.70 | NC_017080_1_3040676_3042100 | -
3-aminopropanal:NAD+ oxidoreductase | 2 H+ + NADH + beta-Alanine <-> H2O + NAD + 3-Aminopropanal | cytosol | 1.2.1.3, 1.1.1.70 | NC_017080_1_3040676_3042100 | -
D-Glyceraldehyde:NAD+ oxidoreductase | H2O + NAD + D-Glyceraldehyde -> 2 H+ + NADH + Glycerate | cytosol | 1.2.1.3, 1.1.1.70 | NC_017080_1_3040676_3042100 | -
4-Aminobutyraldehyde:NAD+ oxidoreductase | H2O + NADP + 4-Aminobutanal -> 2 H+ + NADPH + GABA | cytosol | 1.2.1.3, 1.1.1.70 | NC_017080_1_3040676_3042100 | -
Tryptamine:oxygen oxidoreductase(deaminating)(flavin-containing) | H2O + O2 + Tryptamine -> H2O2 + NH3 + Indoleacetaldehyde | cytosol | 1.4.3.4, 1.4.3.9 | - | -
Indole-3-acetaldehyde:NAD+ oxidoreductase | H2O + NAD + Indoleacetaldehyde <-> 2 H+ + NADH + Indoleacetate | cytosol | 1.2.1.3, 1.1.1.70 | NC_017080_1_3040676_3042100 | -
Tyramine:oxygen oxidoreductase(deaminating)(flavin-containing) | H2O + O2 + Tyramine -> H2O2 + NH3 + 4-Hydroxyphenylacetaldehyde | cytosol | 1.4.3.4, 1.4.3.9 | - | -
4-Hydroxyphenylacetaldehyde:NAD+ oxidoreductase | H2O + NAD + 4-Hydroxyphenylacetaldehyde <-> 2 H+ + NADH + 4-Hydroxyphenylacetate | cytosol | 1.2.1.29 | NC_017080_1_1053940_1055418 or NC_017080_1_3040676_3042100 | -
Aminoacetone:oxygen oxidoreductase(deaminating)(flavin-containing) | H2O + O2 + Aminoacetone -> H2O2 + NH3 + 2-Oxopropanal | cytosol | 1.4.3.4, 1.4.3.9 | - | -
4-[(1R)-2-Amino-1-hydroxyethyl]-1,2-benzenediol:oxygen oxidoreductase(deaminating)(flavin-containing) | H2O + O2 + Arterenol -> H2O2 + NH3 + 3,4-Dihydroxymandelaldehyde | cytosol | 1.4.3.4, 1.4.3.9 | - | -
3,4-Dihydroxymandelaldehyde:NAD+ oxidoreductase | H2O + NAD + 3,4-Dihydroxymandelaldehyde <-> 2 H+ + NADH + Dihydroxymandelic acid | cytosol | 1.2.1.3, 1.1.1.70 | NC_017080_1_3040676_3042100 | -
4-aminobutanal:NAD+ 1-oxidoreductase | H2O + NAD + 4-Aminobutanal -> 2 H+ + NADH + GABA | cytosol | 1.2.1.3, 1.1.1.70 | NC_017080_1_3040676_3042100 | -
Phenethylamine:oxygen oxidoreductase (deaminating) | H2O + O2 + Phenethylamine -> H2O2 + NH3 + alpha-Tolualdehyde | cytosol | 1.4.3.4, 1.4.3.9 | - | -
5-Hydroxytryptamine:oxygen oxidoreductase(deaminating)(flavin-containing) | H2O + O2 + Serotonin -> H2O2 + NH3 + 5-Hydroxyindoleacetaldehyde | cytosol | 1.4.3.4, 1.4.3.9 | - | -
5-Hydroxyindoleacetaldehyde:NAD+ oxidoreductase | H2O + NAD + 5-Hydroxyindoleacetaldehyde <-> 2 H+ + NADH + 5-Hydroxyindoleacetate | cytosol | 1.2.1.3, 1.1.1.70 | NC_017080_1_3040676_3042100 | -
4-[(1R)-1-Hydroxy-2-(methylamino)ethyl]-1,2-benzenediol:oxygen oxidoreductase(deaminating)(flavin-containing) | H2O + O2 + L-Adrenaline -> H2O2 + Methanamine + 3,4-Dihydroxymandelaldehyde | cytosol | 1.4.3.4, 1.4.3.9 | - | -
2-Propyn-1-al:NAD+ oxidoreductase | H2O + NAD + 2-Propyn-1-al <-> 2 H+ + NADH + Propynoate | cytosol | 1.2.1.3, 1.1.1.70 | NC_017080_1_3040676_3042100 | -
D-Glucuronolactone:NAD+ oxidoreductase | 2 H2O + NAD + Glucurone -> 3 H+ + NADH + D-Glucarate | cytosol | 1.2.1.3, 1.1.1.70 | NC_017080_1_3040676_3042100 | -
4-Trimethylammoniobutanal:NAD+ 1-oxidoreductase | H2O + NAD + 4-Trimethylammoniobutanal <-> 2 H+ + NADH + gamma-butyrobetaine | cytosol | 1.2.1.47 | NC_017080_1_3040676_3042103 | -
(S)-Methylmalonate semialdehyde:NAD+ oxidoreductase | H2O + NAD + 3-Oxo-2-methylpropanoate <-> 2 H+ + NADH + Methylmalonate | cytosol | 1.2.1.3, 1.1.1.70 | NC_017080_1_3040676_3042100 | -
N-Acetylputrescine:oxygen oxidoreductase(deaminating)(flavin-containing) | H2O + O2 + N-Acetylputrescine -> H2O2 + NH3 + N4-Acetylaminobutanal | cytosol | 1.4.3.4, 1.4.3.9 | - | -
N4-Acetylaminobutanal:NAD+ oxidoreductase | H2O + NAD + N4-Acetylaminobutanal <-> 2 H+ + NADH + 4-Acetamidobutanoate | cytosol | 1.2.1.3, 1.1.1.70 | NC_017080_1_3040676_3042100 | -
Imidazole acetaldehyde:NAD+ oxidoreductase | H2O + NAD + Imidazole acetaldehyde <-> 2 H+ + NADH + 4-Imidazoleacetate | cytosol | 1.2.1.3, 1.1.1.70 | NC_017080_1_3040676_3042100 | -
4-(2-Aminoethyl)-1,2-benzenediol:oxygen oxidoreductase(deaminating)(flavin-containing) | H2O + O2 + Dopamine -> H2O2 + NH3 + Protocatechuatealdehyde | cytosol | 1.4.3.4, 1.4.3.9 | - | -
3,4-Dihydroxyphenylacetaldehyde:NAD+ oxidoreductase | H2O + NAD + Protocatechuatealdehyde <-> 2 H+ + NADH + Homoprotocatechuate | cytosol | 1.2.1.3, 1.1.1.70 | NC_017080_1_3040676_3042100 | -
3alpha,7alpha-Dihydroxy-5beta-cholestan-26-al:NAD+ oxidoreductase | H2O + NAD + 3alpha,7alpha-Dihydroxy-5beta-cholestan-26-al <-> 2 H+ + NADH + 3alpha,7alpha-Dihydroxy-5beta-cholestanate | cytosol | 1.2.1.3, 1.1.1.70 | NC_017080_1_3040676_3042100 | -
N-Methylhistamine:oxygen oxidoreductase (deaminating) (copper-containing) | H2O + O2 + 3-Methylhistamine -> H2O2 + NH3 + Methylimidazoleacetaldehyde | cytosol | 1.4.3.4, 1.4.3.9 | - | -
3-Methoxytyramine:oxygen oxidoreductase (deaminating) (copper-containing) | H2O + O2 + 3-Methoxytyramine -> H2O2 + NH3 + 3-Methoxy-4-hydroxyphenylacetaldehyde | cytosol | 1.4.3.4, 1.4.3.9 | - | -
L-Normetanephrine:oxygen oxidoreductase (deaminating) (copper-containing) | H2O + O2 + L-Normetanephrine -> H2O2 + NH3 + 3-Methoxy-4-hydroxyphenylglycolaldehyde | cytosol | 1.4.3.4, 1.4.3.9 | - | -
3-Methoxy-4-hydroxyphenylglycolaldehyde:NAD+ oxidoreductase | H2O + NAD + 3-Methoxy-4-hydroxyphenylglycolaldehyde <-> 2 H+ + NADH + Vanillylmandelic acid | cytosol | 1.2.1.3, 1.1.1.70 | NC_017080_1_3040676_3042100 | -
L-Metanephrine:oxygen oxidoreductase (deaminating) (flavin-containing) | H2O + O2 + L-Metanephrine -> H2O2 + Methanamine + 3-Methoxy-4-hydroxyphenylglycolaldehyde | cytosol | 1.4.3.4, 1.4.3.9 | - | -
3-Hydroxykynurenamine:oxygen oxidoreductase(deaminating)(flavin-containing) | O2 + 3-Hydroxykynurenamine -> H2O2 + NH3 + Quinoline-4,8-diol | cytosol | 1.4.3.4, 1.4.3.9 | - | -
5-Hydroxykynurenamine:oxygen oxidoreductase(deaminating)(flavin-containing) | O2 + 5-Hydroxykynurenamine -> H2O2 + NH3 + Quinoline-4,6-diol | cytosol | 1.4.3.4, 1.4.3.9 | - | -
Chloroacetaldehyde:NAD+ oxidoreductase | H2O + NAD + 2-Chloroethanal <-> 2 H+ + NADH + Chloroacetic acid | cytosol | 1.2.1.3, 1.1.1.70 | NC_017080_1_3040676_3042100 | -
Aldehyde:NAD+ oxidoreductase | H2O + NAD + Perillaldehyde <-> 2 H+ + NADH + Perillic acid | cytosol | 1.2.1.3, 1.1.1.70 | NC_017080_1_3040676_3042100 | -
1-octanal dehydrogenase (NAD+) | H2O + NAD + octanal <-> 2 H+ + NADH + octanoate | cytosol | 1.2.1.3, 1.1.1.70 | NC_017080_1_3040676_3042100 | -
fatty aldehyde dehydrogenase | H2O + NAD + 1-Octanal <-> 2 H+ + NADH + octanoate | cytosol | 1.2.1.3, 1.1.1.70 | NC_017080_1_3040676_3042100 | -
didemethylcitalopram:oxygen oxidoreductase(deaminating)(flavin-containing) | H2O + O2 + Didemethylcitalopram -> H2O2 + NH3 + Citalopram aldehyde | cytosol | 1.4.3.4, 1.4.3.9 | - | -
Citalopram:oxygen oxidoreductase(deaminating)(flavin-containing) | H2O + O2 + Citalopram -> H2O2 + Citalopram aldehyde + (CH3)2NH | cytosol | 1.4.3.4, 1.4.3.9 | - | -
Demethylcitalopram:oxygen oxidoreductase(deaminating)(flavin-containing) | H2O + O2 + Demethylcitalopram -> H2O2 + Methanamine + Citalopram aldehyde | cytosol | 1.4.3.4, 1.4.3.9 | - | -
3-Butyn-1-al:NAD+ oxidoreductase | H2O + NAD + 3-Butyn-1-al <-> 2 H+ + NADH + 3-Butynoate | cytosol | 1.2.1.3, 1.1.1.70 | NC_017080_1_3040676_3042100 | -

Subsystem: aromatic biogenic amine degradation (bacteria)